One subsystem of Ruminiclostridium_2 (cgj-tang/MAMBO_MCMC_run), a genome-scale metabolic model of an organism or community that the file does not name: 10 reactions and 11 genes.
The model file names no subsystems; reactions are grouped by the subsystem or pathway that their identifiers have in BiGG, VMH, KEGG or MetaCyc, so a group may be only a fragment of its pathway.

1. 2-Deoxy-D-ribose 1-phosphate 1,5-phosphomutase, EC 5.4.2.7
   deoxyribose-1-phosphate ⇌ deoxyribose-5-phosphate  (cytosol_0)
   Genes: kb|g.1249.peg.2964

2. Deoxyribokinase, EC 2.7.1.15
   ADP + deoxyribose-5-phosphate ⇌ ATP + Thyminose  (cytosol_0)
   Genes: (kb|g.1249.peg.451) or (kb|g.1249.peg.2200)

3. 2-Deoxy-D-ribose-5-phosphate acetaldehyde-lyase, EC 4.1.2.4
   deoxyribose-5-phosphate ⇌ Acetaldehyde + Glyceraldehyde3-phosphate  (cytosol_0)
   Genes: kb|g.1249.peg.158

4. Sedoheptulose-7-phosphate:D-glyceraldehyde-3-phosphate, EC 2.2.1.1
   Glyceraldehyde3-phosphate + Sedoheptulose7-phosphate ⇌ ribose-5-phosphate + D-Xylulose5-phosphate  (cytosol_0)
   Genes: kb|g.1249.peg.2715

5. ATP:D-ribose 5-phosphotransferase, EC 2.7.1.15
   ATP + D-Ribose ⇌ ADP + ribose-5-phosphate  (cytosol_0)
   Genes: (kb|g.1249.peg.451) or (kb|g.1249.peg.2200)

6. ATP:D-ribose-5-phosphate pyrophosphotransferase, EC 2.7.6.1
   ATP + ribose-5-phosphate ⇌ AMP + PRPP  (cytosol_0)
   Genes: kb|g.1249.peg.2713

7. D-Ribose-5-phosphate ketol-isomerase, EC 5.3.1.6
   ribose-5-phosphate ⇌ D-Ribulose5-phosphate  (cytosol_0)
   Genes: (kb|g.1249.peg.777) or (kb|g.1249.peg.1539)

8. D-Ribulose-5-phosphate 3-epimerase, EC 5.1.3.1
   D-Ribulose5-phosphate ⇌ D-Xylulose5-phosphate  (cytosol_0)
   Genes: kb|g.1249.peg.850

9. D-Ribose 1,5-phosphomutase, EC 5.4.2.2, 5.4.2.7
   Ribose 1-phosphate ⇌ ribose-5-phosphate  (cytosol_0)
   Genes: kb|g.1249.peg.2964

10. 2-dehydro-3-deoxy-D-gluconate-6-phosphate, EC 4.1.2.-, 4.1.2.14
   2-Keto-3-deoxy-6-phosphogluconate ⇌ Pyruvate + Glyceraldehyde3-phosphate  (cytosol_0)
   Genes: ((kb|g.1249.peg.2133) or (kb|g.1249.peg.0)) and ((kb|g.1249.peg.2133) or (kb|g.1249.peg.0))

Genes: kb|g.1249.peg.2715, kb|g.1249.peg.850, kb|g.1249.peg.2964, kb|g.1249.peg.451, kb|g.1249.peg.2200, kb|g.1249.peg.2133, kb|g.1249.peg.0, kb|g.1249.peg.2713, kb|g.1249.peg.777, kb|g.1249.peg.1539, kb|g.1249.peg.158

Subsystem: Pentose phosphate pathway